MYb375 (Mvgnu/glyclact): Alanine and Aspartate Metabolism
Organism: an organism or community that the file does not name
9 reactions and 13 genes.
The model file names no subsystems; reactions are grouped by the subsystem or pathway that their identifiers have in BiGG, VMH, KEGG or MetaCyc, so a group may be only a fragment of its pathway.

1. Alanine racemase (ALAR), EC 5.1.1.1
   L-Alanine ⇌ D-Alanine  (cytosol)
   Genes: NOEGBLFC_01725 or NOEGBLFC_03600

2. D-Amino acid dehydrogenase (DAAD), EC 1.4.99.1
   D-Alanine + Flavin adenine dinucleotide oxidized + H2O → Flavin adenine dinucleotide reduced + Ammonium + Pyruvate  (cytosol)
   Genes: NOEGBLFC_03601

3. L-alanine transaminase (ALATA_L), EC 2.6.1.2
   2-Oxoglutarate + L-Alanine ⇌ L-Glutamate + Pyruvate  (cytosol)
   Genes: NOEGBLFC_04169 or NOEGBLFC_04262

4. Aspartate transaminase (ASPTA), EC 2.6.1.1
   2-Oxoglutarate + L-Aspartate ⇌ L-Glutamate + Oxaloacetate  (cytosol)
   Genes: NOEGBLFC_00860 or NOEGBLFC_01785 or NOEGBLFC_03955 or NOEGBLFC_04674

5. L-asparaginase (ASNNpp), EC 3.5.1.1, 3.5.1.38, 3.5.5.4
   L-Asparagine + H2O → L-Aspartate + Ammonium  (periplasm)
   Genes: NOEGBLFC_03586

6. L-asparaginase (ASNN), EC 3.5.1.1, 3.5.1.38, 3.5.5.4
   L-Asparagine + H2O → L-Aspartate + Ammonium  (cytosol)
   Genes: NOEGBLFC_00773 or NOEGBLFC_03586

7. Asparagine synthase (glutamine-hydrolysing) (ASNS1), EC 6.3.5.4
   L-Aspartate + ATP + L-Glutamine + H2O → AMP + L-Asparagine + L-Glutamate + H+ + Diphosphate  (cytosol)
   Genes: NOEGBLFC_00589

8. Asparagine synthetase (ASNS2), EC 6.3.1.1, 6.3.5.4
   L-Aspartate + ATP + Ammonium → AMP + L-Asparagine + H+ + Diphosphate  (cytosol)
   Genes: NOEGBLFC_00589

9. L-aspartase (ASPT), EC 4.3.1.1
   L-Aspartate → Fumarate + Ammonium  (cytosol)
   Genes: NOEGBLFC_04572

Genes: NOEGBLFC_01725, NOEGBLFC_03600, NOEGBLFC_04169, NOEGBLFC_04262, NOEGBLFC_00773, NOEGBLFC_03586, NOEGBLFC_00589, NOEGBLFC_04572, NOEGBLFC_00860, NOEGBLFC_01785, NOEGBLFC_03955, NOEGBLFC_04674, NOEGBLFC_03601